Path2Models BMID000000141738: Glycolysis / Gluconeogenesis
Organism: Xanthomonas axonopodis pv. citri (strain 306)
45 reactions and 74 genes.
The model assigns no subsystems; reactions are grouped by the KEGG pathway of their KEGG reaction, so a group may be only a fragment of its pathway. Arrows are two-way because the pipeline did not curate directions.

reaction | equation | compartment | EC | gene rule | PMID
D-fructose-1,6-bisphosphate D-glyceraldehyde-3-phosphate-lyase (glycerone-phosphate-forming) | D-fructofuranose 1,6-bisphosphate(4-) <=> D-glyceraldehyde 3-phosphate + glycerone phosphate | intracellular | 4.1.2.13 | XAC3344 or MetaCyc_GH55_3344_MONOMER | -
D-glyceraldehyde-3-phosphate:NAD+ oxidoreductase (phosphorylating) | H(+) + NADH(2-) + 3-phosphonato-D-glyceroyl phosphate(4-) <=> D-glyceraldehyde 3-phosphate + NAD(+) + phosphate | intracellular | 1.2.1.12, 1.2.1.13, 1.2.1.59 | XAC3352 | -
D-glyceraldehyde-3-phosphate aldose-ketose-isomerase | glycerone phosphate <=> D-glyceraldehyde 3-phosphate | intracellular | 5.3.1.1 | XAC2707 or MetaCyc_GH55_2707_MONOMER | -
D-glyceraldehyde-3-phosphate:NADP+ oxidoreductase (phosphorylating) | H(+) + 3-phosphonato-D-glyceroyl phosphate(4-) + NADPH <=> NADP(+) + D-glyceraldehyde 3-phosphate + phosphate | intracellular | 1.2.1.13, 1.2.1.59 | XAC3352 or MetaCyc_GH55_3352_MONOMER | -
D-glyceraldehyde-3-phosphate:ferredoxin oxidoreductase | 2 H(+) + 3-phospho-D-glycerate + 2 reduced ferredoxin <=> 2 oxidized ferredoxin + H2O + D-glyceraldehyde 3-phosphate | intracellular | 1.2.7.5, 1.2.7.6 | - | -
D-glyceraldehyde 3-phosphate:NADP+ oxidoreductase | H2O + NADP(+) + D-glyceraldehyde 3-phosphate <=> 2 H(+) + 3-phospho-D-glycerate + NADPH | intracellular | 1.2.1.9 | MetaCyc_GH55_3352_MONOMER | -
2-Phospho-D-glycerate 2,3-phosphomutase | 3-phospho-D-glycerate <=> 2-phospho-D-glycerate | intracellular | 5.4.2.1, 5.4.2.4 | XAC1028 or XAC2874 or MetaCyc_GH55_1028_MONOMER or MetaCyc_GH55_2874_MONOMER | -
2-phospho-D-glycerate hydro-lyase (phosphoenolpyruvate-forming) | H2O + phosphoenolpyruvate <=> 2-phospho-D-glycerate | intracellular | 4.2.1.11 | XAC1719 or MetaCyc_GH55_1838_MONOMER or MetaCyc_GH55_1719_MONOMER | -
ATP:3-phospho-D-glycerate 1-phosphotransferase | 3-phosphonato-D-glyceroyl phosphate(4-) + ADP <=> 3-phospho-D-glycerate + ATP | intracellular | 2.7.2.3 | XAC3347 or MetaCyc_GH55_3347_MONOMER | -
pyruvate:ferredoxin 2-oxidoreductase (CoA-acetylating) | H(+) + CO(2) + reduced ferredoxin + acetyl-CoA(4-) <=> CoA + oxidized ferredoxin + pyruvate | intracellular | 1.2.7.-, 1.2.7.1 | XAC0443 or XAC0445 or XAC0446 or XAC0576 or XAC1533 or XAC3659 or XAC3661 | -
pyruvate:thiamin diphosphate acetaldehydetransferase (decarboxylating) | H(+) + H(+) + pyruvate + Thiamine diphosphate <=> CO(2) + 2-Hydroxyethyl-ThPP | intracellular | 1.2.4.1, 2.2.1.6, 4.1.1.1 | XAC0445 or XAC0446 or XAC0576 or XAC3452 or XAC3453 or XAC0443 or XAC1533 or XAC3659 or XAC3661 or MetaCyc_GH55_224_MONOMER or MetaCyc_GH55_445_MONOMER or MetaCyc_GH55_446_MONOMER or MetaCyc_GH55_576_MONOMER | -
R03270 | H(+) + [Dihydrolipoyllysine-residue acetyltransferase] S-acetyldihydrolipoyllysine + Thiamine diphosphate <=> 2-Hydroxyethyl-ThPP + Enzyme N6-(lipoyl)lysine | intracellular | 1.2.4.1 | XAC0445 or XAC0446 or XAC0576 or XAC0443 or XAC1533 or XAC3659 or XAC3661 | -
enzyme N6-(dihydrolipoyl)lysine:NAD+ oxidoreductase | H(+) + NADH(2-) + Enzyme N6-(lipoyl)lysine <=> dihydrolipoylprotein + NAD(+) | intracellular | 1.8.1.4 | XAC1533 or XAC3659 or XAC1534 or XAC1535 or XAC0443 or XAC0445 or XAC0446 or XAC0576 or XAC3661 | -
acetyl-CoA:enzyme N6-(dihydrolipoyl)lysine S-acetyltransferase | dihydrolipoylprotein + acetyl-CoA(4-) <=> CoA + [Dihydrolipoyllysine-residue acetyltransferase] S-acetyldihydrolipoyllysine | intracellular | 2.3.1.12 | XAC0443 or XAC3661 or XAC0445 or XAC0446 or XAC0576 or XAC1533 or XAC3659 | -
Acetaldehyde:NAD+ oxidoreductase | H2O + acetaldehyde + NAD(+) <=> 2 H(+) + NADH(2-) + acetate | intracellular | 1.17.1.4, 1.2.1.18, 1.2.1.19, 1.2.1.21, 1.2.1.22, 1.2.1.24, 1.2.1.28, 1.2.1.3, 1.2.1.31, 1.2.1.32, 1.2.1.36, 1.2.1.39, 1.2.1.41, 1.2.1.46, 1.2.1.47, 1.2.1.48, 1.2.1.5, 1.2.1.69, 1.2.1.8, 1.5.1.12 | XAC0129 or XAC0882 or XAC1808 or XAC4238 or MetaCyc_GH55_882_MONOMER or MetaCyc_GH55_1808_MONOMER or MetaCyc_GH55_4238_MONOMER | -
Acetate:CoA ligase (AMP-forming) | diphosphate(3-) + AMP + acetyl-CoA(4-) <=> CoA + acetate + ATP | intracellular | 6.2.1.1 | XAC4179 or MetaCyc_GH55_4179_MONOMER | -
Acetaldehyde:NADP+ oxidoreductase | H2O + NADP(+) + acetaldehyde <=> 2 H(+) + acetate + NADPH | intracellular | 1.2.1.3, 1.2.1.4, 1.2.1.5 | XAC0129 or XAC0882 or XAC1808 or XAC4238 | -
Acetate:CoA ligase (ADP-forming) | CoA + acetate + ATP <=> acetyl-CoA(4-) + ADP + phosphate | intracellular | 6.2.1.13 | XAC4179 | -
ethanol:NAD+ oxidoreductase | H(+) + NADH(2-) + acetaldehyde <=> ethanol + NAD(+) | intracellular | 1.1.1.1, 1.1.1.6, 1.1.1.71, 1.1.1.78 | XAC0652 or XAC0734 or XAC2826 or MetaCyc_GH55_31_MONOMER or MetaCyc_GH55_201_MONOMER or MetaCyc_GH55_652_MONOMER or MetaCyc_GH55_734_MONOMER or MetaCyc_GH55_2826_MONOMER or MetaCyc_GH55_2896_MONOMER | -
Ethanol:NADP+ oxidoreductase | H(+) + NADPH + acetaldehyde <=> ethanol + NADP(+) | intracellular | 1.1.1.1, 1.1.1.184, 1.1.1.191, 1.1.1.2, 1.1.1.21, 1.1.1.215, 1.1.1.263, 1.1.1.265, 1.1.1.283, 1.1.1.71, 1.1.1.72, 1.1.1.79, 1.1.1.91 | XAC0652 or XAC0734 or XAC2826 | -
ethanol:cytochrome c oxidoreductase | 2 H(+) + 2 ferrocytochrome c + acetaldehyde <=> 2 ferricytochrome c + ethanol | intracellular | 1.1.2.8 | XAC0652 or XAC0734 or XAC2826 | -
ethanol:cytochrome c oxidoreductase | 2 H(+) + 2 a reduced cytochrome cL + acetaldehyde <=> ethanol + 2 Cytochrome cL | intracellular | 1.1.2.7 | XAC0652 or XAC0734 or XAC2826 | -
(S)-Lactate:NAD+ oxidoreductase | H(+) + NADH(2-) + pyruvate <=> (S)-lactate + NAD(+) | intracellular | 1.1.1.27 | XAC0133 | -
ATP:oxaloacetate carboxy-lyase (transphosphorylating;phosphoenolpyruvate-forming) | CO(2) + ADP + phosphoenolpyruvate <=> ATP + oxaloacetate | intracellular | 4.1.1.49 | XAC0806 | -
GTP:oxaloacetate carboxy-lyase (adding GTP;phosphoenolpyruvate-forming) | H(+) + oxaloacetate + GTP <=> CO(2) + GDP(2-) + phosphoenolpyruvate | intracellular | 4.1.1.32 | XAC0806 | -
ITP:oxaloacetate carboxy-lyase (adding ITP; phosphoenolpyruvate-forming) | H(+) + CO(2) + phosphoenolpyruvate + IDP <=> ITP(3-) + oxaloacetate | intracellular | 4.1.1.32, 4.1.1.49 | XAC0806 | -
ATP:pyruvate 2-O-phosphotransferase | pyruvate + ATP <=> H(+) + ADP + phosphoenolpyruvate | intracellular | 2.7.1.40 | XAC3345 or XAC2015 or XAC2041 or MetaCyc_GH55_3345_MONOMER | -
ATP:D-fructose-6-phosphate 1-phosphotransferase | H(+) + D-fructofuranose 1,6-bisphosphate(4-) + ADP <=> ATP + beta-D-fructofuranose 6-phosphate(2-) | intracellular | 2.7.1.11 | XAC3438 or XAC0124 or MetaCyc_GH55_3438_MONOMER | -
D-Fructose-1,6-bisphosphate 1-phosphohydrolase | H2O + D-fructofuranose 1,6-bisphosphate(4-) <=> beta-D-fructofuranose 6-phosphate(2-) + phosphate | intracellular | 3.1.3.11 | XAC0124 or XAC3438 or MetaCyc_GH55_124_MONOMER | -
alpha-D-Glucose 6-phosphate ketol-isomerase | beta-D-fructofuranose 6-phosphate(2-) <=> alpha-D-glucose 6-phosphate(2-) | intracellular | 5.3.1.9 | XAC1788 or MetaCyc_GH55_1788_MONOMER | -
alpha-D-Glucose 1-phosphate 1,6-phosphomutase | alpha-D-glucose 6-phosphate(2-) <=> alpha-D-glucose 1-phosphate(2-) | intracellular | 5.4.2.10, 5.4.2.2, 5.4.2.5, 5.4.2.6, 5.4.2.8 | XAC3579 or XAC3912 or MetaCyc_GH55_3579_MONOMER | -
alpha-D-Glucose 6-phosphate ketol-isomerase | alpha-D-glucose 6-phosphate(2-) <=> beta-D-glucose 6-phosphate(2-) | intracellular | 5.1.3.15, 5.3.1.9 | XAC1788 or XAC4296 | -
D-glucose-6-phosphate aldose-ketose-isomerase | beta-D-fructofuranose 6-phosphate(2-) <=> beta-D-glucose 6-phosphate(2-) | intracellular | 5.3.1.9 | XAC1788 or MetaCyc_GH55_1788_MONOMER | -
ATP:beta-D-glucose 6-phosphotransferase | H(+) + beta-D-glucose 6-phosphate(2-) + ADP <=> beta-D-glucose + ATP | intracellular | 2.7.1.1, 2.7.1.2 | XAC2070 or XAC3070 or XAC3120 or MetaCyc_GH55_2070_MONOMER or MetaCyc_GH55_3070_MONOMER or MetaCyc_GH55_3120_MONOMER | -
D-glucose 1-epimerase | beta-D-glucose <=> alpha-D-glucose | intracellular | 5.1.3.3 | XAC1287 or MetaCyc_GH55_1287_MONOMER | -
ATP:alpha-D-glucose 6-phosphotransferase | H(+) + alpha-D-glucose 6-phosphate(2-) + ADP <=> ATP + alpha-D-glucose | intracellular | 2.7.1.1, 2.7.1.2 | XAC2070 or XAC3070 or XAC3120 | -
alpha-D-Glucose 6-phosphate phosphohydrolase | H2O + alpha-D-glucose 6-phosphate(2-) <=> phosphate + alpha-D-glucose | intracellular | 3.1.3.9 | XAC2070 or XAC3070 or XAC3120 | -
Polyphosphate:D-glucose 6-phosphotransferase | an oligophosphate + alpha-D-glucose <=> an oligophosphate + alpha-D-glucose 6-phosphate(2-) | intracellular | 2.7.1.63 | XAC2070 or XAC3070 or XAC3120 | -
Polyphosphate:D-glucose 6-phosphotransferase | beta-D-glucose + an oligophosphate <=> an oligophosphate + beta-D-glucose 6-phosphate(2-) | intracellular | 2.7.1.63 | XAC2070 or XAC3070 or XAC3120 | -
Arbutin 6-phosphate glucohydrolase | H2O + arbutin 6-phosphate <=> hydroquinone + beta-D-glucose 6-phosphate(2-) | intracellular | 3.2.1.86 | XAC3081 or MetaCyc_GH55_3081_MONOMER | -
Salicin 6-phosphate glucohydrolase | H2O + salicin-6-phosphate <=> salicyl alcohol + beta-D-glucose 6-phosphate(2-) | intracellular | 3.2.1.86 | XAC3081 or MetaCyc_GH55_3081_MONOMER | -
ADP:D-glucose 6-phosphotransferase | H(+) + AMP + beta-D-glucose 6-phosphate(2-) <=> beta-D-glucose + ADP | intracellular | 2.7.1.147 | XAC2070 or XAC3070 or XAC3120 | -
ADP:D-glucose 6-phosphotransferase | H(+) + AMP + alpha-D-glucose 6-phosphate(2-) <=> ADP + alpha-D-glucose | intracellular | 2.7.1.147 | XAC2070 or XAC3070 or XAC3120 | -
ADP:D-fructose-6-phosphate 1-phosphotransferase | H(+) + AMP + D-fructofuranose 1,6-bisphosphate(4-) <=> ADP + beta-D-fructofuranose 6-phosphate(2-) | intracellular | 2.7.1.146 | XAC0124 or XAC3438 | -
3-phospho-D-glycerate 1,2-phosphomutase | H(+) + 2,3-bisphosphonato-D-glycerate(5-) <=> 3-phosphonato-D-glyceroyl phosphate(4-) | intracellular | 5.4.2.1, 5.4.2.4 | MetaCyc_GH55_2874_MONOMER | -

Genes: XAC3344, MetaCyc_GH55_3344_MONOMER, XAC0129, XAC0882, XAC1808, XAC4238, MetaCyc_GH55_882_MONOMER, MetaCyc_GH55_1808_MONOMER, MetaCyc_GH55_4238_MONOMER, XAC0652, XAC0734, XAC2826, MetaCyc_GH55_31_MONOMER, MetaCyc_GH55_201_MONOMER, MetaCyc_GH55_652_MONOMER, MetaCyc_GH55_734_MONOMER, MetaCyc_GH55_2826_MONOMER, MetaCyc_GH55_2896_MONOMER, XAC0445, XAC0446, XAC0576, XAC3452, XAC3453, XAC0443, XAC1533, XAC3659, XAC3661, MetaCyc_GH55_224_MONOMER, MetaCyc_GH55_445_MONOMER, MetaCyc_GH55_446_MONOMER, MetaCyc_GH55_576_MONOMER, XAC3345, XAC2015, XAC2041, MetaCyc_GH55_3345_MONOMER, XAC1719, MetaCyc_GH55_1838_MONOMER, MetaCyc_GH55_1719_MONOMER, XAC1028, XAC2874, MetaCyc_GH55_1028_MONOMER, MetaCyc_GH55_2874_MONOMER, XAC3352, XAC2707, MetaCyc_GH55_2707_MONOMER, XAC3438, XAC0124, MetaCyc_GH55_3438_MONOMER, MetaCyc_GH55_124_MONOMER, XAC1788, MetaCyc_GH55_1788_MONOMER, XAC3579, XAC3912, MetaCyc_GH55_3579_MONOMER, XAC2070, XAC3070, XAC3120, MetaCyc_GH55_2070_MONOMER, MetaCyc_GH55_3070_MONOMER, MetaCyc_GH55_3120_MONOMER, XAC4296, XAC1287, MetaCyc_GH55_1287_MONOMER, XAC1534, XAC1535, XAC3347, MetaCyc_GH55_3347_MONOMER, XAC3081, MetaCyc_GH55_3081_MONOMER, XAC4179, MetaCyc_GH55_4179_MONOMER, XAC0133, MetaCyc_GH55_3352_MONOMER, XAC0806